Biotin metabolism in Bifidobacterium angulatum
Subsystem of 1683.0 (lanl/friendlyNets), a genome-scale metabolic model of Bifidobacterium angulatum. It holds 3 reactions and 1 gene.
The model file names no subsystems; reactions are grouped by the subsystem or pathway that their identifiers have in BiGG, VMH, KEGG or MetaCyc, so a group may be only a fragment of its pathway.

- BIOT + ATP → PPi + Biotinyl-5-AMP in the cytosol. Biotin:CoA ligase (AMP-forming) (EC 6.2.1.11, 6.3.4.10, 6.3.4.11), encoded by AMK58491.1.
- Biotinyl-5-AMP + Apo-[carboxylase] ⇌ AMP + H+ + Holo-[carboxylase] in the cytosol. Biotinyl-5'-AMP:apo-[carboxylase] ligase (AMP-forming) (EC 6.3.4.10, 6.3.4.11, 6.3.4.15), encoded by AMK58491.1.
- 8-Amino-7-oxononanoate + S-Adenosyl-L-methionine → 7-8-Diaminononanoate + S-Adenosyl-4-methylthio-2-oxobutanoate in the cytosol. S-Adenosyl-L-methionine:8-amino-7-oxononanoate aminotransferase (EC 2.6.1.62), no gene assigned.